L-tyrosine degradation V (Stickland reaction) in an organism or community that the file does not name
Subsystem of SGB_006 (petemeng/metagenomics-best-practices), a genome-scale metabolic model of an organism or community that the file does not name. It holds 19 reactions and 3 genes.

1. Phenyllactate:NAD+ oxidoreductase (rxn00997_c0), EC 1.1.1.110
   NAD + PLCT ⇌ H+ + NADH + Phenylpyruvate  (cytosol)
   Genes: SGB_006__k141_19500_2

2. L-Phenylalanine:2-oxoglutarate aminotransferase (rxn00493_c0), EC 2.6.1.1
   2-Oxoglutarate + L-Phenylalanine ⇌ L-Glutamate + Phenylpyruvate  (cytosol)
   Genes: SGB_006__k141_36432_2 or SGB_006__k141_54292_2

3. L-Aspartate:2-oxoglutarate aminotransferase (rxn00260_c0), EC 2.6.1.1
   2-Oxoglutarate + L-Aspartate ⇌ Oxaloacetate + L-Glutamate  (cytosol)
   Genes: SGB_006__k141_36432_2 or SGB_006__k141_54292_2

4. L-Tryptophan:2-oxoglutarate aminotransferase (rxn00483_c0), EC 2.6.1.1, 2.6.1.57, 2.6.1.27
   2-Oxoglutarate + L-Tryptophan ⇌ L-Glutamate + Indolepyruvate  (cytosol)
   Genes: SGB_006__k141_36432_2 or SGB_006__k141_54292_2

5. L-Tyrosine:2-oxoglutarate aminotransferase (rxn00527_c0), EC 2.6.1.1
   2-Oxoglutarate + L-Tyrosine ⇌ L-Glutamate + p-hydroxyphenylpyruvate  (cytosol)
   Genes: SGB_006__k141_36432_2 or SGB_006__k141_54292_2

6. L-Cysteine:2-oxoglutarate aminotransferase (rxn00647_c0), EC 2.6.1.1
   2-Oxoglutarate + L-Cysteine ⇌ L-Glutamate + Mercaptopyruvate  (cytosol)
   Genes: SGB_006__k141_36432_2 or SGB_006__k141_54292_2

7. L-Cysteate:2-oxoglutarate aminotransferase (rxn01757_c0), EC 2.6.1.1
   2-Oxoglutarate + L-Cysteate ⇌ L-Glutamate + 3-Sulfopyruvate  (cytosol)
   Genes: SGB_006__k141_36432_2 or SGB_006__k141_54292_2

8. 3-Sulfino-L-alanine:2-oxoglutarate aminotransferase (rxn01906_c0), EC 2.6.1.1
   2-Oxoglutarate + 3-Sulfinoalanine ⇌ L-Glutamate + 3-Sulfinopyruvate  (cytosol)
   Genes: SGB_006__k141_36432_2 or SGB_006__k141_54292_2

9. 5-Hydroxy-L-tryptophan:2-oxoglutarate aminotransferase (rxn01947_c0), EC 2.6.1.1, 2.6.1.57, 2.6.1.27
   2-Oxoglutarate + 5-Hydroxy-L-tryptophan ⇌ L-Glutamate + 5-Hydroxyindolepyruvate  (cytosol)
   Genes: SGB_006__k141_36432_2 or SGB_006__k141_54292_2

10. 2-keto-4-methylthiobutyrate transamination (rxn05108_c0), EC 2.6.1.1, 2.6.1.57, 2.6.1.27
   L-Glutamate + 4-methylthio 2-oxobutyrate ⇌ L-Methionine + 2-Oxoglutarate  (cytosol)
   Genes: SGB_006__k141_36432_2 or SGB_006__k141_54292_2

11. L-erythro-4-Hydroxyglutamate:2-oxoglutarate aminotransferase (rxn15507_c0), EC 2.6.1.1
   2-Oxoglutarate + (2S,4R)-2-amino-4-hydroxypentanedioate ⇌ L-Glutamate + (2R)-2-hydroxy-4-oxopentanedioate  (cytosol)
   Genes: SGB_006__k141_36432_2 or SGB_006__k141_54292_2

12. methionine aminotransferase (rxn11208_c0), EC 2.6.1.1, 2.6.1.57, 2.6.1.5, 2.6.1.27
   L-Tyrosine + 4-methylthio 2-oxobutyrate ⇌ L-Methionine + p-hydroxyphenylpyruvate  (cytosol)
   Genes: SGB_006__k141_36432_2 or SGB_006__k141_54292_2

13. 4-hydroxyphenyllactate:NAD+ oxidoreductase (rxn02392_c0), EC 1.1.1.110
   NAD + HPL ⇌ H+ + NADH + p-hydroxyphenylpyruvate  (cytosol)
   Genes: SGB_006__k141_19500_2

14. (R)-3-(4-hydroxyphenyl)lactate:NAD+ 2-oxidoreductase (rxn02393_c0), EC 1.1.1.110
   NAD + (R)-3-(4-Hydroxyphenyl)lactate ⇌ H+ + NADH + p-hydroxyphenylpyruvate  (cytosol)
   Genes: SGB_006__k141_19500_2

15. 4-Hydroxyphenyllactate:NADP+ oxidoreductase (rxn02394_c0), EC 1.1.1.110
   NADP + HPL ⇌ H+ + NADPH + p-hydroxyphenylpyruvate  (cytosol)
   Genes: SGB_006__k141_19500_2

16. (R)-3-(4-hydroxyphenyl)lactate:NADP+ 2-oxidoreductase (rxn02395_c0), EC 1.1.1.110
   NADP + (R)-3-(4-Hydroxyphenyl)lactate ⇌ H+ + NADPH + p-hydroxyphenylpyruvate  (cytosol)
   Genes: SGB_006__k141_19500_2

17. Indolelactate:NAD+ oxidoreductase (rxn01447_c0), EC 1.1.1.110
   NAD + Indolelactate ⇌ H+ + NADH + Indolepyruvate  (cytosol)
   Genes: SGB_006__k141_19500_2

18. L-arogenate:2-oxoglutarate aminotransferase (rxn01270_c0), EC 2.6.1.1, 2.6.1.57, 2.6.1.27
   Oxaloacetate + Pretyrosine ⇌ L-Aspartate + Prephenate  (cytosol)
   Genes: SGB_006__k141_36432_2 or SGB_006__k141_54292_2

19. Phenyllactate:NADP+ oxidoreductase (rxn00998_c0), EC 1.1.1.110
   NADP + PLCT ⇌ H+ + NADPH + Phenylpyruvate  (cytosol)
   Genes: SGB_006__k141_19500_2